Polyketide sugar unit biosynthesis in Methanococcus maripaludis (strain C6 / ATCC BAA-1332)
Subsystem of Path2Models BMID000000140729, a genome-scale metabolic model of Methanococcus maripaludis (strain C6 / ATCC BAA-1332). It holds 4 reactions and 8 genes.
The model assigns no subsystems; reactions are grouped by the KEGG pathway of their KEGG reaction, so a group may be only a fragment of its pathway. Arrows are two-way because the pipeline did not curate directions.

1. dTDP-6-deoxy-L-talose:NADP+ 4-oxidoreductase (MNXR19172_i), EC 1.1.1.133, 1.1.1.134
   H(+) + dTDP-4-dehydro-6-deoxy-L-mannose(2-) + NADPH <-> NADP(+) + dTDP-6-deoxy-beta-L-mannose  (intracellular)
   Genes: MmarC6_0589 or MetaCyc_GHN2_594_MONOMER

2. dTDP-4-dehydro-6-deoxy-D-glucose 3,5-epimerase (MNXR20325_i), EC 5.1.3.13
   dTDP-4-dehydro-6-deoxy-L-mannose(2-) <-> dTDP-4-dehydro-6-deoxy-alpha-D-glucose  (intracellular)
   Genes: MmarC6_0592 or MetaCyc_GHN2_597_MONOMER

3. dTDPglucose 4,6-hydro-lyase (MNXR5009_i), EC 4.2.1.46
   H2O + dTDP-4-dehydro-6-deoxy-alpha-D-glucose <-> dTDP-alpha-D-glucose  (intracellular)
   Genes: MmarC6_0590 or MetaCyc_GHN2_595_MONOMER

4. dTTP:alpha-D-glucose-1-phosphate thymidylyltransferase (MNXR31449_i), EC 2.7.7.24, 2.7.7.33
   H(+) + diphosphate(3-) + dTDP-alpha-D-glucose <-> H(+) + dTTP(3-) + alpha-D-glucose 1-phosphate(2-)  (intracellular)
   Genes: MmarC6_0591 or MetaCyc_GHN2_596_MONOMER

Genes: MmarC6_0589, MetaCyc_GHN2_594_MONOMER, MmarC6_0592, MetaCyc_GHN2_597_MONOMER, MmarC6_0590, MetaCyc_GHN2_595_MONOMER, MmarC6_0591, MetaCyc_GHN2_596_MONOMER